Selenocompound metabolism - Lactococcus lactis subsp. lactis IO-1
KEGG pathway lls00450
Organism: Lactococcus lactis subsp. lactis IO-1 (Prokaryotes > Bacteria > Bacilli > Lactococcus)
Genes are placed on KEGG's reference pathway by orthology. The organism may not use every step.
Class: Metabolism > Metabolism of other amino acids

## Reactions
  L-Selenocysteine => L-Alanine + Hydrogen selenide. L-Selenocysteine + Reduced acceptor <=> Hydrogen selenide + L-Alanine + Acceptor (R03599, EC 4.4.1.16). Catalysed by cysteine desulfurase / selenocysteine lyase: yseI (lilo_1774).
  L-Selenocysteine => L-Selenocystathionine. O-Phosphorylhomoserine + L-Selenocysteine <=> L-Selenocystathionine + Orthophosphate (R04944, EC 2.5.1.48). Catalysed by cystathionine gamma-synthase: metB1 (lilo_1923).
  L-Selenocystathionine => Selenohomocysteine. L-Selenocystathionine + H2O <=> Selenohomocysteine + Ammonia + Pyruvate (R04941, EC 4.4.1.13). Catalysed by cysteine-S-conjugate beta-lyase: metB2 (lilo_0718); cysteine-S-conjugate beta-lyase: ytjE (lilo_1922).
  Selenohomocysteine => L-Selenomethionine. Selenohomocysteine + 5-Methyltetrahydropteroyltri-L-glutamate <=> L-Selenomethionine + Tetrahydropteroyltri-L-glutamate (R09365, EC 2.1.1.14). Catalysed by 5-methyltetrahydropteroyltriglutamate--homocysteine methyltransferase: metE (lilo_1193).
  L-Selenomethionine => Selenomethionyl-tRNA(Met). ATP + L-Selenomethionine + tRNA(Met) <=> AMP + Diphosphate + Selenomethionyl-tRNA(Met) (R04773, EC 6.1.1.10). Catalysed by methionyl-tRNA synthetase: metS (lilo_0729).
  L-Selenocysteine => L-Selenocystathionine. O-Succinyl-L-homoserine + L-Selenocysteine <=> L-Selenocystathionine + Succinate (R04946, EC 2.5.1.48). Catalysed by cystathionine gamma-synthase: metB1.
  Selenite => Hydrogen selenide. Hydrogen selenide + 3 NADP+ + 3 H2O <=> Selenite + 3 NADPH + 5 H+ (R03596, EC 1.8.1.9). Catalysed by thioredoxin reductase (NADPH): trxB1 (lilo_0889).
  Methylselenic acid => Methaneselenol. 2 NADPH + 2 H+ + Methylselenic acid <=> 2 NADP+ + 2 H2O + Methaneselenol (R09372, EC 1.8.1.9). Catalysed by thioredoxin reductase (NADPH): trxB1.
